blankName (saezlab/metabo-usecases): Protein assembly
Organism: an organism or community that the file does not name
24 reactions and 22 genes.

- 1827 ATP + 13 glycyl-tRNA(gly) + 1828 H2O + 63 L-alanyl-tRNA(ala) + 27 L-arginyl-tRNA(arg) + 17 L-asparaginyl-tRNA(asn) + 36 L-aspartyl-tRNA(asp) + 35 L-cysteinyl-tRNA(cys) + 20 L-glutaminyl-tRNA(gln) + 62 L-glutamyl-tRNA(glu) + 16 L-histidyl-tRNA(his) + 9 L-isoleucyl-tRNA(ile) + 64 L-leucyl-tRNA(leu) + 60 L-lysyl-tRNA(lys) + 7 L-methionyl-tRNA(met) + 35 L-phenylalanyl-tRNA(phe) + 24 L-prolyl-tRNA(pro) + 28 L-seryl-tRNA(ser) + 29 L-threonyl-tRNA(thr) + 2 L-tryptophanyl-tRNA(trp) + 19 L-tyrosyl-tRNA(tyr) + 43 L-valyl-tRNA(val) → 1827 ADP + albumin + 2425 H+ + 1827 Pi + 63 tRNA(ala) + 27 tRNA(arg) + 17 tRNA(asn) + 36 tRNA(asp) + 35 tRNA(cys) + 20 tRNA(gln) + 62 tRNA(glu) + 13 tRNA(gly) + 16 tRNA(his) + 9 tRNA(ile) + 64 tRNA(leu) + 60 tRNA(lys) + 7 tRNA(met) + 35 tRNA(phe) + 24 tRNA(pro) + 28 tRNA(ser) + 29 tRNA(thr) + 2 tRNA(trp) + 19 tRNA(tyr) + 43 tRNA(val) in the cytosol. MAR05151, encoded by Alb.
- 1269 ATP + 16 glycyl-tRNA(gly) + 1270 H2O + 34 L-alanyl-tRNA(ala) + 16 L-arginyl-tRNA(arg) + 19 L-asparaginyl-tRNA(asn) + 25 L-aspartyl-tRNA(asp) + 3 L-cysteinyl-tRNA(cys) + 17 L-glutaminyl-tRNA(gln) + 29 L-glutamyl-tRNA(glu) + 9 L-histidyl-tRNA(his) + 20 L-isoleucyl-tRNA(ile) + 59 L-leucyl-tRNA(leu) + 26 L-lysyl-tRNA(lys) + 14 L-methionyl-tRNA(met) + 25 L-phenylalanyl-tRNA(phe) + 16 L-prolyl-tRNA(pro) + 30 L-seryl-tRNA(ser) + 29 L-threonyl-tRNA(thr) + 3 L-tryptophanyl-tRNA(trp) + 9 L-tyrosyl-tRNA(tyr) + 24 L-valyl-tRNA(val) → 1269 ADP + antichymotrypsin + 1680 H+ + 1269 Pi + 34 tRNA(ala) + 16 tRNA(arg) + 19 tRNA(asn) + 25 tRNA(asp) + 3 tRNA(cys) + 17 tRNA(gln) + 29 tRNA(glu) + 16 tRNA(gly) + 9 tRNA(his) + 20 tRNA(ile) + 59 tRNA(leu) + 26 tRNA(lys) + 14 tRNA(met) + 25 tRNA(phe) + 16 tRNA(pro) + 30 tRNA(ser) + 29 tRNA(thr) + 3 tRNA(trp) + 9 tRNA(tyr) + 24 tRNA(val) in the cytosol. MAR05152, encoded by Serpina3c or Serpina3f or Serpina3g or Serpina3i or Serpina3k or Serpina3m or Serpina3n.
- 1254 ATP + 24 glycyl-tRNA(gly) + 1255 H2O + 26 L-alanyl-tRNA(ala) + 7 L-arginyl-tRNA(arg) + 19 L-asparaginyl-tRNA(asn) + 24 L-aspartyl-tRNA(asp) + 3 L-cysteinyl-tRNA(cys) + 18 L-glutaminyl-tRNA(gln) + 32 L-glutamyl-tRNA(glu) + 13 L-histidyl-tRNA(his) + 20 L-isoleucyl-tRNA(ile) + 51 L-leucyl-tRNA(leu) + 34 L-lysyl-tRNA(lys) + 10 L-methionyl-tRNA(met) + 27 L-phenylalanyl-tRNA(phe) + 19 L-prolyl-tRNA(pro) + 25 L-seryl-tRNA(ser) + 30 L-threonyl-tRNA(thr) + 3 L-tryptophanyl-tRNA(trp) + 6 L-tyrosyl-tRNA(tyr) + 27 L-valyl-tRNA(val) → 1254 ADP + antitrypsin + 1657 H+ + 1254 Pi + 26 tRNA(ala) + 7 tRNA(arg) + 19 tRNA(asn) + 24 tRNA(asp) + 3 tRNA(cys) + 18 tRNA(gln) + 32 tRNA(glu) + 24 tRNA(gly) + 13 tRNA(his) + 20 tRNA(ile) + 51 tRNA(leu) + 34 tRNA(lys) + 10 tRNA(met) + 27 tRNA(phe) + 19 tRNA(pro) + 25 tRNA(ser) + 30 tRNA(thr) + 3 tRNA(trp) + 6 tRNA(tyr) + 27 tRNA(val) in the cytosol. MAR05153, encoded by Serpina1a or Serpina1b or Serpina1d or Serpina1e.
- 13683 ATP + 207 glycyl-tRNA(gly) + 13684 H2O + 275 L-alanyl-tRNA(ala) + 150 L-arginyl-tRNA(arg) + 247 L-asparaginyl-tRNA(asn) + 233 L-aspartyl-tRNA(asp) + 25 L-cysteinyl-tRNA(cys) + 230 L-glutaminyl-tRNA(gln) + 298 L-glutamyl-tRNA(glu) + 115 L-histidyl-tRNA(his) + 285 L-isoleucyl-tRNA(ile) + 533 L-leucyl-tRNA(leu) + 357 L-lysyl-tRNA(lys) + 79 L-methionyl-tRNA(met) + 224 L-phenylalanyl-tRNA(phe) + 171 L-prolyl-tRNA(pro) + 392 L-seryl-tRNA(ser) + 300 L-threonyl-tRNA(thr) + 37 L-tryptophanyl-tRNA(trp) + 151 L-tyrosyl-tRNA(tyr) + 252 L-valyl-tRNA(val) → 13683 ADP + apoB100 + 18220 H+ + 13683 Pi + 275 tRNA(ala) + 150 tRNA(arg) + 247 tRNA(asn) + 233 tRNA(asp) + 25 tRNA(cys) + 230 tRNA(gln) + 298 tRNA(glu) + 207 tRNA(gly) + 115 tRNA(his) + 285 tRNA(ile) + 533 tRNA(leu) + 357 tRNA(lys) + 79 tRNA(met) + 224 tRNA(phe) + 171 tRNA(pro) + 392 tRNA(ser) + 300 tRNA(thr) + 37 tRNA(trp) + 151 tRNA(tyr) + 252 tRNA(val) in the cytosol. MAR05154, encoded by Apob.
- 372 ATP + 6 glycyl-tRNA(gly) + 373 H2O + 11 L-alanyl-tRNA(ala) + 9 L-arginyl-tRNA(arg) + L-asparaginyl-tRNA(asn) + 8 L-aspartyl-tRNA(asp) + 2 L-cysteinyl-tRNA(cys) + 7 L-glutaminyl-tRNA(gln) + 5 L-glutamyl-tRNA(glu) + L-histidyl-tRNA(his) + 4 L-isoleucyl-tRNA(ile) + 20 L-leucyl-tRNA(leu) + 4 L-lysyl-tRNA(lys) + 5 L-methionyl-tRNA(met) + 3 L-phenylalanyl-tRNA(phe) + 9 L-prolyl-tRNA(pro) + 8 L-seryl-tRNA(ser) + 6 L-threonyl-tRNA(thr) + 4 L-tyrosyl-tRNA(tyr) + 11 L-valyl-tRNA(val) → 372 ADP + apo-[ACP] + 496 H+ + 372 Pi + 11 tRNA(ala) + 9 tRNA(arg) + tRNA(asn) + 8 tRNA(asp) + 2 tRNA(cys) + 7 tRNA(gln) + 5 tRNA(glu) + 6 tRNA(gly) + tRNA(his) + 4 tRNA(ile) + 20 tRNA(leu) + 4 tRNA(lys) + 5 tRNA(met) + 3 tRNA(phe) + 9 tRNA(pro) + 8 tRNA(ser) + 6 tRNA(thr) + 4 tRNA(tyr) + 11 tRNA(val) in the cytosol. MAR05155, no gene assigned.
- 261 ATP + 3 glycyl-tRNA(gly) + 262 H2O + 3 L-alanyl-tRNA(ala) + L-arginyl-tRNA(arg) + L-asparaginyl-tRNA(asn) + 13 L-aspartyl-tRNA(asp) + L-cysteinyl-tRNA(cys) + 3 L-glutaminyl-tRNA(gln) + 9 L-glutamyl-tRNA(glu) + L-histidyl-tRNA(his) + 8 L-isoleucyl-tRNA(ile) + 10 L-leucyl-tRNA(leu) + 7 L-lysyl-tRNA(lys) + 5 L-methionyl-tRNA(met) + 3 L-phenylalanyl-tRNA(phe) + 5 L-prolyl-tRNA(pro) + 3 L-seryl-tRNA(ser) + L-threonyl-tRNA(thr) + 4 L-tyrosyl-tRNA(tyr) + 6 L-valyl-tRNA(val) → 261 ADP + 334 H+ + mitoApo-[ACP] + 261 Pi + 3 tRNA(ala) + tRNA(arg) + tRNA(asn) + 13 tRNA(asp) + tRNA(cys) + 3 tRNA(gln) + 9 tRNA(glu) + 3 tRNA(gly) + tRNA(his) + 8 tRNA(ile) + 10 tRNA(leu) + 7 tRNA(lys) + 5 tRNA(met) + 3 tRNA(phe) + 5 tRNA(pro) + 3 tRNA(ser) + tRNA(thr) + 4 tRNA(tyr) + 6 tRNA(val) in the cytosol. MAR05156, no gene assigned.
- 249 ATP + 3 glycyl-tRNA(gly) + 250 H2O + 5 L-alanyl-tRNA(ala) + 4 L-arginyl-tRNA(arg) + L-asparaginyl-tRNA(asn) + 4 L-aspartyl-tRNA(asp) + 3 L-glutaminyl-tRNA(gln) + 8 L-glutamyl-tRNA(glu) + 4 L-isoleucyl-tRNA(ile) + 12 L-leucyl-tRNA(leu) + 9 L-lysyl-tRNA(lys) + 2 L-methionyl-tRNA(met) + 4 L-phenylalanyl-tRNA(phe) + 4 L-prolyl-tRNA(pro) + 9 L-seryl-tRNA(ser) + 3 L-threonyl-tRNA(thr) + L-tryptophanyl-tRNA(trp) + 7 L-valyl-tRNA(val) → 249 ADP + apoC1 + 333 H+ + 249 Pi + 5 tRNA(ala) + 4 tRNA(arg) + tRNA(asn) + 4 tRNA(asp) + 3 tRNA(gln) + 8 tRNA(glu) + 3 tRNA(gly) + 4 tRNA(ile) + 12 tRNA(leu) + 9 tRNA(lys) + 2 tRNA(met) + 4 tRNA(phe) + 4 tRNA(pro) + 9 tRNA(ser) + 3 tRNA(thr) + tRNA(trp) + 7 tRNA(val) in the cytosol. MAR05157, encoded by Apoc1.
- 303 ATP + 5 glycyl-tRNA(gly) + 304 H2O + 7 L-alanyl-tRNA(ala) + 2 L-arginyl-tRNA(arg) + L-asparaginyl-tRNA(asn) + 4 L-aspartyl-tRNA(asp) + 8 L-glutaminyl-tRNA(gln) + 8 L-glutamyl-tRNA(glu) + L-isoleucyl-tRNA(ile) + 15 L-leucyl-tRNA(leu) + 6 L-lysyl-tRNA(lys) + 3 L-methionyl-tRNA(met) + 4 L-phenylalanyl-tRNA(phe) + 5 L-prolyl-tRNA(pro) + 9 L-seryl-tRNA(ser) + 10 L-threonyl-tRNA(thr) + L-tryptophanyl-tRNA(trp) + 5 L-tyrosyl-tRNA(tyr) + 7 L-valyl-tRNA(val) → 303 ADP + apoC2 + 400 H+ + 303 Pi + 7 tRNA(ala) + 2 tRNA(arg) + tRNA(asn) + 4 tRNA(asp) + 8 tRNA(gln) + 8 tRNA(glu) + 5 tRNA(gly) + tRNA(ile) + 15 tRNA(leu) + 6 tRNA(lys) + 3 tRNA(met) + 4 tRNA(phe) + 5 tRNA(pro) + 9 tRNA(ser) + 10 tRNA(thr) + tRNA(trp) + 5 tRNA(tyr) + 7 tRNA(val) in the cytosol. MAR05158, encoded by Apoc2.
- 297 ATP + 3 glycyl-tRNA(gly) + 298 H2O + 15 L-alanyl-tRNA(ala) + 4 L-arginyl-tRNA(arg) + 7 L-aspartyl-tRNA(asp) + 6 L-glutaminyl-tRNA(gln) + 5 L-glutamyl-tRNA(glu) + L-histidyl-tRNA(his) + 11 L-leucyl-tRNA(leu) + 6 L-lysyl-tRNA(lys) + 3 L-methionyl-tRNA(met) + 4 L-phenylalanyl-tRNA(phe) + 3 L-prolyl-tRNA(pro) + 12 L-seryl-tRNA(ser) + 5 L-threonyl-tRNA(thr) + 3 L-tryptophanyl-tRNA(trp) + 2 L-tyrosyl-tRNA(tyr) + 9 L-valyl-tRNA(val) → 297 ADP + apoC3 + 394 H+ + 297 Pi + 15 tRNA(ala) + 4 tRNA(arg) + 7 tRNA(asp) + 6 tRNA(gln) + 5 tRNA(glu) + 3 tRNA(gly) + tRNA(his) + 11 tRNA(leu) + 6 tRNA(lys) + 3 tRNA(met) + 4 tRNA(phe) + 3 tRNA(pro) + 12 tRNA(ser) + 5 tRNA(thr) + 3 tRNA(trp) + 2 tRNA(tyr) + 9 tRNA(val) in the cytosol. MAR05159, encoded by Apoc3.
- 8022 ATP + 262 glycyl-tRNA(gly) + 8023 H2O + 134 L-alanyl-tRNA(ala) + 134 L-arginyl-tRNA(arg) + 138 L-asparaginyl-tRNA(asn) + 176 L-aspartyl-tRNA(asp) + 48 L-cysteinyl-tRNA(cys) + 110 L-glutaminyl-tRNA(gln) + 186 L-glutamyl-tRNA(glu) + 62 L-histidyl-tRNA(his) + 104 L-isoleucyl-tRNA(ile) + 166 L-leucyl-tRNA(leu) + 154 L-lysyl-tRNA(lys) + 48 L-methionyl-tRNA(met) + 98 L-phenylalanyl-tRNA(phe) + 114 L-prolyl-tRNA(pro) + 278 L-seryl-tRNA(ser) + 182 L-threonyl-tRNA(thr) + 60 L-tryptophanyl-tRNA(trp) + 98 L-tyrosyl-tRNA(tyr) + 122 L-valyl-tRNA(val) → 8022 ADP + fibrinogen + 10622 H+ + 8022 Pi + 134 tRNA(ala) + 134 tRNA(arg) + 138 tRNA(asn) + 176 tRNA(asp) + 48 tRNA(cys) + 110 tRNA(gln) + 186 tRNA(glu) + 262 tRNA(gly) + 62 tRNA(his) + 104 tRNA(ile) + 166 tRNA(leu) + 154 tRNA(lys) + 48 tRNA(met) + 98 tRNA(phe) + 114 tRNA(pro) + 278 tRNA(ser) + 182 tRNA(thr) + 60 tRNA(trp) + 98 tRNA(tyr) + 122 tRNA(val) in the cytosol. MAR05160, encoded by Fga.
- 1218 ATP + 31 glycyl-tRNA(gly) + 1219 H2O + 30 L-alanyl-tRNA(ala) + 9 L-arginyl-tRNA(arg) + 21 L-asparaginyl-tRNA(asn) + 25 L-aspartyl-tRNA(asp) + 12 L-cysteinyl-tRNA(cys) + 17 L-glutaminyl-tRNA(gln) + 25 L-glutamyl-tRNA(glu) + 13 L-histidyl-tRNA(his) + 18 L-isoleucyl-tRNA(ile) + 31 L-leucyl-tRNA(leu) + 35 L-lysyl-tRNA(lys) + 5 L-methionyl-tRNA(met) + 8 L-phenylalanyl-tRNA(phe) + 21 L-prolyl-tRNA(pro) + 18 L-seryl-tRNA(ser) + 22 L-threonyl-tRNA(thr) + 8 L-tryptophanyl-tRNA(trp) + 21 L-tyrosyl-tRNA(tyr) + 36 L-valyl-tRNA(val) → 1218 ADP + 1618 H+ + haptoglobin + 1218 Pi + 30 tRNA(ala) + 9 tRNA(arg) + 21 tRNA(asn) + 25 tRNA(asp) + 12 tRNA(cys) + 17 tRNA(gln) + 25 tRNA(glu) + 31 tRNA(gly) + 13 tRNA(his) + 18 tRNA(ile) + 31 tRNA(leu) + 35 tRNA(lys) + 5 tRNA(met) + 8 tRNA(phe) + 21 tRNA(pro) + 18 tRNA(ser) + 22 tRNA(thr) + 8 tRNA(trp) + 21 tRNA(tyr) + 36 tRNA(val) in the cytosol. MAR05161, no gene assigned.
- 2430 ATP + 62 glycyl-tRNA(gly) + 2431 H2O + 37 L-alanyl-tRNA(ala) + 42 L-arginyl-tRNA(arg) + 40 L-asparaginyl-tRNA(asn) + 36 L-aspartyl-tRNA(asp) + 48 L-cysteinyl-tRNA(cys) + 31 L-glutaminyl-tRNA(gln) + 56 L-glutamyl-tRNA(glu) + 24 L-histidyl-tRNA(his) + 22 L-isoleucyl-tRNA(ile) + 48 L-leucyl-tRNA(leu) + 49 L-lysyl-tRNA(lys) + 11 L-methionyl-tRNA(met) + 21 L-phenylalanyl-tRNA(phe) + 69 L-prolyl-tRNA(pro) + 56 L-seryl-tRNA(ser) + 61 L-threonyl-tRNA(thr) + 19 L-tryptophanyl-tRNA(trp) + 30 L-tyrosyl-tRNA(tyr) + 48 L-valyl-tRNA(val) → 2430 ADP + 3239 H+ + 2430 Pi + plasminogen + 37 tRNA(ala) + 42 tRNA(arg) + 40 tRNA(asn) + 36 tRNA(asp) + 48 tRNA(cys) + 31 tRNA(gln) + 56 tRNA(glu) + 62 tRNA(gly) + 24 tRNA(his) + 22 tRNA(ile) + 48 tRNA(leu) + 49 tRNA(lys) + 11 tRNA(met) + 21 tRNA(phe) + 69 tRNA(pro) + 56 tRNA(ser) + 61 tRNA(thr) + 19 tRNA(trp) + 30 tRNA(tyr) + 48 tRNA(val) in the cytosol. MAR05162, encoded by Plg.
- 1866 ATP + 49 glycyl-tRNA(gly) + 1867 H2O + 42 L-alanyl-tRNA(ala) + 44 L-arginyl-tRNA(arg) + 25 L-asparaginyl-tRNA(asn) + 35 L-aspartyl-tRNA(asp) + 26 L-cysteinyl-tRNA(cys) + 26 L-glutaminyl-tRNA(gln) + 51 L-glutamyl-tRNA(glu) + 13 L-histidyl-tRNA(his) + 22 L-isoleucyl-tRNA(ile) + 51 L-leucyl-tRNA(leu) + 29 L-lysyl-tRNA(lys) + 9 L-methionyl-tRNA(met) + 21 L-phenylalanyl-tRNA(phe) + 33 L-prolyl-tRNA(pro) + 38 L-seryl-tRNA(ser) + 36 L-threonyl-tRNA(thr) + 14 L-tryptophanyl-tRNA(trp) + 21 L-tyrosyl-tRNA(tyr) + 37 L-valyl-tRNA(val) → 1866 ADP + 2475 H+ + 1866 Pi + prothrombin + 42 tRNA(ala) + 44 tRNA(arg) + 25 tRNA(asn) + 35 tRNA(asp) + 26 tRNA(cys) + 26 tRNA(gln) + 51 tRNA(glu) + 49 tRNA(gly) + 13 tRNA(his) + 22 tRNA(ile) + 51 tRNA(leu) + 29 tRNA(lys) + 9 tRNA(met) + 21 tRNA(phe) + 33 tRNA(pro) + 38 tRNA(ser) + 36 tRNA(thr) + 14 tRNA(trp) + 21 tRNA(tyr) + 37 tRNA(val) in the cytosol. MAR05163, encoded by F2.
- 2094 ATP + 52 glycyl-tRNA(gly) + 2095 H2O + 61 L-alanyl-tRNA(ala) + 27 L-arginyl-tRNA(arg) + 34 L-asparaginyl-tRNA(asn) + 45 L-aspartyl-tRNA(asp) + 40 L-cysteinyl-tRNA(cys) + 17 L-glutaminyl-tRNA(gln) + 42 L-glutamyl-tRNA(glu) + 19 L-histidyl-tRNA(his) + 15 L-isoleucyl-tRNA(ile) + 65 L-leucyl-tRNA(leu) + 58 L-lysyl-tRNA(lys) + 10 L-methionyl-tRNA(met) + 28 L-phenylalanyl-tRNA(phe) + 32 L-prolyl-tRNA(pro) + 41 L-seryl-tRNA(ser) + 30 L-threonyl-tRNA(thr) + 8 L-tryptophanyl-tRNA(trp) + 26 L-tyrosyl-tRNA(tyr) + 48 L-valyl-tRNA(val) → MAM00186c + 2094 ADP + 2790 H+ + 2094 Pi + 61 tRNA(ala) + 27 tRNA(arg) + 34 tRNA(asn) + 45 tRNA(asp) + 40 tRNA(cys) + 17 tRNA(gln) + 42 tRNA(glu) + 52 tRNA(gly) + 19 tRNA(his) + 15 tRNA(ile) + 65 tRNA(leu) + 58 tRNA(lys) + 10 tRNA(met) + 28 tRNA(phe) + 32 tRNA(pro) + 41 tRNA(ser) + 30 tRNA(thr) + 8 tRNA(trp) + 26 tRNA(tyr) + 48 tRNA(val) in the cytosol. MAR05164, encoded by Tfrc.
- 951 ATP + 18 glycyl-tRNA(gly) + 952 H2O + 39 L-alanyl-tRNA(ala) + 34 L-arginyl-tRNA(arg) + L-asparaginyl-tRNA(asn) + 11 L-aspartyl-tRNA(asp) + 2 L-cysteinyl-tRNA(cys) + 32 L-glutaminyl-tRNA(gln) + 40 L-glutamyl-tRNA(glu) + 2 L-histidyl-tRNA(his) + 2 L-isoleucyl-tRNA(ile) + 41 L-leucyl-tRNA(leu) + 13 L-lysyl-tRNA(lys) + 8 L-methionyl-tRNA(met) + 4 L-phenylalanyl-tRNA(phe) + 8 L-prolyl-tRNA(pro) + 14 L-seryl-tRNA(ser) + 12 L-threonyl-tRNA(thr) + 8 L-tryptophanyl-tRNA(trp) + 4 L-tyrosyl-tRNA(tyr) + 24 L-valyl-tRNA(val) → 951 ADP + apoE + 1264 H+ + 951 Pi + 39 tRNA(ala) + 34 tRNA(arg) + tRNA(asn) + 11 tRNA(asp) + 2 tRNA(cys) + 32 tRNA(gln) + 40 tRNA(glu) + 18 tRNA(gly) + 2 tRNA(his) + 2 tRNA(ile) + 41 tRNA(leu) + 13 tRNA(lys) + 8 tRNA(met) + 4 tRNA(phe) + 8 tRNA(pro) + 14 tRNA(ser) + 12 tRNA(thr) + 8 tRNA(trp) + 4 tRNA(tyr) + 24 tRNA(val) in the cytosol. MAR05165, encoded by Apoe.
- 801 ATP + 11 glycyl-tRNA(gly) + 802 H2O + 23 L-alanyl-tRNA(ala) + 17 L-arginyl-tRNA(arg) + 5 L-asparaginyl-tRNA(asn) + 16 L-aspartyl-tRNA(asp) + 19 L-glutaminyl-tRNA(gln) + 30 L-glutamyl-tRNA(glu) + 6 L-histidyl-tRNA(his) + 41 L-leucyl-tRNA(leu) + 22 L-lysyl-tRNA(lys) + 4 L-methionyl-tRNA(met) + 8 L-phenylalanyl-tRNA(phe) + 10 L-prolyl-tRNA(pro) + 16 L-seryl-tRNA(ser) + 12 L-threonyl-tRNA(thr) + 5 L-tryptophanyl-tRNA(trp) + 7 L-tyrosyl-tRNA(tyr) + 15 L-valyl-tRNA(val) → 801 ADP + apoA1 + 1061 H+ + 801 Pi + 23 tRNA(ala) + 17 tRNA(arg) + 5 tRNA(asn) + 16 tRNA(asp) + 19 tRNA(gln) + 30 tRNA(glu) + 11 tRNA(gly) + 6 tRNA(his) + 41 tRNA(leu) + 22 tRNA(lys) + 4 tRNA(met) + 8 tRNA(phe) + 10 tRNA(pro) + 16 tRNA(ser) + 12 tRNA(thr) + 5 tRNA(trp) + 7 tRNA(tyr) + 15 tRNA(val) in the cytosol. MAR05166 (EC 3.4.24.19), encoded by Bmp1.
- 315 ATP + 5 glycyl-tRNA(gly) + 316 H2O + 8 L-alanyl-tRNA(ala) + 3 L-asparaginyl-tRNA(asn) + 7 L-aspartyl-tRNA(asp) + 5 L-cysteinyl-tRNA(cys) + 5 L-glutaminyl-tRNA(gln) + 10 L-glutamyl-tRNA(glu) + L-histidyl-tRNA(his) + 4 L-isoleucyl-tRNA(ile) + 6 L-leucyl-tRNA(leu) + 12 L-lysyl-tRNA(lys) + 3 L-methionyl-tRNA(met) + 9 L-phenylalanyl-tRNA(phe) + 3 L-prolyl-tRNA(pro) + 7 L-seryl-tRNA(ser) + 4 L-threonyl-tRNA(thr) + L-tryptophanyl-tRNA(trp) + L-tyrosyl-tRNA(tyr) + 11 L-valyl-tRNA(val) → 315 ADP + 415 H+ + 315 Pi + thioredoxin + 8 tRNA(ala) + 3 tRNA(asn) + 7 tRNA(asp) + 5 tRNA(cys) + 5 tRNA(gln) + 10 tRNA(glu) + 5 tRNA(gly) + tRNA(his) + 4 tRNA(ile) + 6 tRNA(leu) + 12 tRNA(lys) + 3 tRNA(met) + 9 tRNA(phe) + 3 tRNA(pro) + 7 tRNA(ser) + 4 tRNA(thr) + tRNA(trp) + tRNA(tyr) + 11 tRNA(val) in the cytosol. MAR05167, no gene assigned. PMID 14702039, 15164053, 16097034, 1874447, 1998498, 2176490, 2785919, 3170595.
- 498 ATP + 10 glycyl-tRNA(gly) + 499 H2O + 11 L-alanyl-tRNA(ala) + 9 L-arginyl-tRNA(arg) + 4 L-asparaginyl-tRNA(asn) + 12 L-aspartyl-tRNA(asp) + 3 L-cysteinyl-tRNA(cys) + 10 L-glutaminyl-tRNA(gln) + 6 L-glutamyl-tRNA(glu) + 3 L-histidyl-tRNA(his) + 9 L-isoleucyl-tRNA(ile) + 15 L-leucyl-tRNA(leu) + 11 L-lysyl-tRNA(lys) + 4 L-methionyl-tRNA(met) + 6 L-phenylalanyl-tRNA(phe) + 12 L-prolyl-tRNA(pro) + 8 L-seryl-tRNA(ser) + 12 L-threonyl-tRNA(thr) + 2 L-tryptophanyl-tRNA(trp) + 2 L-tyrosyl-tRNA(tyr) + 17 L-valyl-tRNA(val) → 498 ADP + 666 H+ + mitothioredoxin + 498 Pi + 11 tRNA(ala) + 9 tRNA(arg) + 4 tRNA(asn) + 12 tRNA(asp) + 3 tRNA(cys) + 10 tRNA(gln) + 6 tRNA(glu) + 10 tRNA(gly) + 3 tRNA(his) + 9 tRNA(ile) + 15 tRNA(leu) + 11 tRNA(lys) + 4 tRNA(met) + 6 tRNA(phe) + 12 tRNA(pro) + 8 tRNA(ser) + 12 tRNA(thr) + 2 tRNA(trp) + 2 tRNA(tyr) + 17 tRNA(val) in the cytosol. MAR05168, no gene assigned. PMID 10591208, 12032145, 12080052, 15461802, 15489334, 16195549.
- 855 ATP + 21 glycyl-tRNA(gly) + 856 H2O + 21 L-alanyl-tRNA(ala) + 20 L-arginyl-tRNA(arg) + 11 L-asparaginyl-tRNA(asn) + 10 L-aspartyl-tRNA(asp) + 5 L-cysteinyl-tRNA(cys) + 17 L-glutaminyl-tRNA(gln) + 22 L-glutamyl-tRNA(glu) + 6 L-histidyl-tRNA(his) + 10 L-isoleucyl-tRNA(ile) + 31 L-leucyl-tRNA(leu) + 19 L-lysyl-tRNA(lys) + 12 L-methionyl-tRNA(met) + 6 L-phenylalanyl-tRNA(phe) + 12 L-prolyl-tRNA(pro) + 20 L-seryl-tRNA(ser) + 12 L-threonyl-tRNA(thr) + 5 L-tryptophanyl-tRNA(trp) + 4 L-tyrosyl-tRNA(tyr) + 21 L-valyl-tRNA(val) → 855 ADP + 1147 H+ + 855 Pi + STAR + 21 tRNA(ala) + 20 tRNA(arg) + 11 tRNA(asn) + 10 tRNA(asp) + 5 tRNA(cys) + 17 tRNA(gln) + 22 tRNA(glu) + 21 tRNA(gly) + 6 tRNA(his) + 10 tRNA(ile) + 31 tRNA(leu) + 19 tRNA(lys) + 12 tRNA(met) + 6 tRNA(phe) + 12 tRNA(pro) + 20 tRNA(ser) + 12 tRNA(thr) + 5 tRNA(trp) + 4 tRNA(tyr) + 21 tRNA(val) in the cytosol. MAR05169, no gene assigned.
- 579 ATP + 13 glycyl-tRNA(gly) + 580 H2O + 10 L-alanyl-tRNA(ala) + 4 L-arginyl-tRNA(arg) + 3 L-asparaginyl-tRNA(asn) + 9 L-aspartyl-tRNA(asp) + 8 L-cysteinyl-tRNA(cys) + 4 L-glutaminyl-tRNA(gln) + 11 L-glutamyl-tRNA(glu) + 3 L-histidyl-tRNA(his) + 12 L-isoleucyl-tRNA(ile) + 28 L-leucyl-tRNA(leu) + 11 L-lysyl-tRNA(lys) + 4 L-methionyl-tRNA(met) + 5 L-phenylalanyl-tRNA(phe) + 19 L-prolyl-tRNA(pro) + 20 L-seryl-tRNA(ser) + 10 L-threonyl-tRNA(thr) + 3 L-tryptophanyl-tRNA(trp) + 4 L-tyrosyl-tRNA(tyr) + 12 L-valyl-tRNA(val) → 579 ADP + GM2A + 767 H+ + 579 Pi + 10 tRNA(ala) + 4 tRNA(arg) + 3 tRNA(asn) + 9 tRNA(asp) + 8 tRNA(cys) + 4 tRNA(gln) + 11 tRNA(glu) + 13 tRNA(gly) + 3 tRNA(his) + 12 tRNA(ile) + 28 tRNA(leu) + 11 tRNA(lys) + 4 tRNA(met) + 5 tRNA(phe) + 19 tRNA(pro) + 20 tRNA(ser) + 10 tRNA(thr) + 3 tRNA(trp) + 4 tRNA(tyr) + 12 tRNA(val) in the cytosol. MAR05170, no gene assigned.
- 975 ATP + 28 glycyl-tRNA(gly) + 976 H2O + 38 L-alanyl-tRNA(ala) + 23 L-arginyl-tRNA(arg) + 5 L-asparaginyl-tRNA(asn) + 14 L-aspartyl-tRNA(asp) + 6 L-cysteinyl-tRNA(cys) + 7 L-glutaminyl-tRNA(gln) + 15 L-glutamyl-tRNA(glu) + 10 L-histidyl-tRNA(his) + 6 L-isoleucyl-tRNA(ile) + 37 L-leucyl-tRNA(leu) + 14 L-lysyl-tRNA(lys) + 14 L-methionyl-tRNA(met) + 10 L-phenylalanyl-tRNA(phe) + 26 L-prolyl-tRNA(pro) + 25 L-seryl-tRNA(ser) + 10 L-threonyl-tRNA(thr) + 3 L-tryptophanyl-tRNA(trp) + 14 L-tyrosyl-tRNA(tyr) + 20 L-valyl-tRNA(val) → 975 ADP + apocytochrome-C + 1308 H+ + 975 Pi + 38 tRNA(ala) + 23 tRNA(arg) + 5 tRNA(asn) + 14 tRNA(asp) + 6 tRNA(cys) + 7 tRNA(gln) + 15 tRNA(glu) + 28 tRNA(gly) + 10 tRNA(his) + 6 tRNA(ile) + 37 tRNA(leu) + 14 tRNA(lys) + 14 tRNA(met) + 10 tRNA(phe) + 26 tRNA(pro) + 25 tRNA(ser) + 10 tRNA(thr) + 3 tRNA(trp) + 14 tRNA(tyr) + 20 tRNA(val) in the cytosol. MAR05171, no gene assigned.
- 1050 ATP + 18 glycyl-tRNA(gly) + 1051 H2O + 22 L-alanyl-tRNA(ala) + 12 L-arginyl-tRNA(arg) + 12 L-asparaginyl-tRNA(asn) + 26 L-aspartyl-tRNA(asp) + 6 L-cysteinyl-tRNA(cys) + 14 L-glutaminyl-tRNA(gln) + 15 L-glutamyl-tRNA(glu) + 9 L-histidyl-tRNA(his) + 12 L-isoleucyl-tRNA(ile) + 39 L-leucyl-tRNA(leu) + 18 L-lysyl-tRNA(lys) + 8 L-methionyl-tRNA(met) + 20 L-phenylalanyl-tRNA(phe) + 15 L-prolyl-tRNA(pro) + 31 L-seryl-tRNA(ser) + 25 L-threonyl-tRNA(thr) + 7 L-tryptophanyl-tRNA(trp) + 13 L-tyrosyl-tRNA(tyr) + 28 L-valyl-tRNA(val) → 1050 ADP + glycogenin + 1389 H+ + 1050 Pi + 22 tRNA(ala) + 12 tRNA(arg) + 12 tRNA(asn) + 26 tRNA(asp) + 6 tRNA(cys) + 14 tRNA(gln) + 15 tRNA(glu) + 18 tRNA(gly) + 9 tRNA(his) + 12 tRNA(ile) + 39 tRNA(leu) + 18 tRNA(lys) + 8 tRNA(met) + 20 tRNA(phe) + 15 tRNA(pro) + 31 tRNA(ser) + 25 tRNA(thr) + 7 tRNA(trp) + 13 tRNA(tyr) + 28 tRNA(val) in the cytosol. MAR05172, no gene assigned. PMID 10395894, 10721716, 15489334, 8602861, 8661012.
- 1425 ATP + 32 glycyl-tRNA(gly) + 1426 H2O + 34 L-alanyl-tRNA(ala) + 22 L-arginyl-tRNA(arg) + 20 L-asparaginyl-tRNA(asn) + 22 L-aspartyl-tRNA(asp) + 10 L-cysteinyl-tRNA(cys) + 13 L-glutaminyl-tRNA(gln) + 31 L-glutamyl-tRNA(glu) + 16 L-histidyl-tRNA(his) + 25 L-isoleucyl-tRNA(ile) + 38 L-leucyl-tRNA(leu) + 35 L-lysyl-tRNA(lys) + 7 L-methionyl-tRNA(met) + 21 L-phenylalanyl-tRNA(phe) + 20 L-prolyl-tRNA(pro) + 43 L-seryl-tRNA(ser) + 25 L-threonyl-tRNA(thr) + 9 L-tryptophanyl-tRNA(trp) + 17 L-tyrosyl-tRNA(tyr) + 35 L-valyl-tRNA(val) → 1425 ADP + 1904 H+ + LPL + 1425 Pi + 34 tRNA(ala) + 22 tRNA(arg) + 20 tRNA(asn) + 22 tRNA(asp) + 10 tRNA(cys) + 13 tRNA(gln) + 31 tRNA(glu) + 32 tRNA(gly) + 16 tRNA(his) + 25 tRNA(ile) + 38 tRNA(leu) + 35 tRNA(lys) + 7 tRNA(met) + 21 tRNA(phe) + 20 tRNA(pro) + 43 tRNA(ser) + 25 tRNA(thr) + 9 tRNA(trp) + 17 tRNA(tyr) + 35 tRNA(val) in the cytosol. MAR05174, no gene assigned.
- 0.6 alanine + 0.377 arginine + 0.2881 asparagine + 0.359 aspartate + 0.145 cysteine + 0.386 glutamate + 0.322 glutamine + 0.538 glycine + 0.143 histidine + 0.324 isoleucine + 0.564 leucine + 0.57 lysine + 0.138 methionine + 0.219 phenylalanine + 0.313 proline + 0.43 serine + 0.386 threonine + 0.044 tryptophan + 0.182 tyrosine + 0.416 valine → [protein] in the cytosol. PROTEIN_BS, no gene assigned.